Amino Acid Metabolism in Oligella urethralis
Subsystem of Oligella urethralis UMB0345 21837 8 92 1 (ModelSEED/AGORA2_models), a genome-scale metabolic model of Oligella urethralis. It holds 4 reactions and 5 genes.
The model file names no subsystems; reactions are grouped by the subsystem or pathway that their identifiers have in BiGG, VMH, KEGG or MetaCyc, so a group may be only a fragment of its pathway.

1. 2-Acetolactate pyruvate-lyase (carboxylating), EC 2.2.1.6
   (S)-2-Acetolactate + Thiamine diphosphate <=> Hydroxy ethyl Thiamin diphosphate + Pyruvate  (cytoplasm)
   Genes: (CJ230_RS01635 or CJ230_RS07550) and CJ230_RS01640

2. Pyridoxine biosynthesis glutamine amidotransferase, EC 2.4.2.-
   Glyceraldehyde 3-phosphate + L-glutamine + D-ribulose 5-phosphate(2-) => L-glutamate + 3 H2O + H+ + phosphate + Pyridoxal 5-phosphate  (cytoplasm)

3. ornithine transacetylase, EC 2.3.1.35
   N(2)-acetyl-L-ornithine + L-glutamate <=> N-acetyl-L-glutamate(2-) + Ornithine  (cytoplasm)
   Genes: CJ230_RS01315

4. 1-pyrroline-5-carboxylate dehydrogenase, EC 1.5.1.12
   L-Glutamate 5-semialdehyde + H2O + NAD+ => L-glutamate + 2 H+ + NADH  (cytoplasm)
   Genes: CJ230_RS09475

Genes: CJ230_RS01635, CJ230_RS07550, CJ230_RS01640, CJ230_RS01315, CJ230_RS09475